De Novo Triacylglycerol Biosynthesis TG(20:5(5Z,8Z,11Z,14Z,17Z)/22:4(7Z,10Z,13Z,16Z)/24:0) (SMP0068222, PW069232)

Organism: Mus musculus
Category: Metabolic

Summary
A triglyceride (TG, triacylglycerol, TAG, or triacylglyceride) is an ester derived from glycerol and three fatty acids. Triglycerides are the main constituents of body fat in humans and other animals, as well as vegetable fat. They are also present in the blood to enable the bidirectional transference of adipose fat and blood glucose from the liver, and are a major component of human skin oils (Wikipedia). De novo biosynthesis of triglycerides is also known as the phosphatidic acid pathway, and it is mainly associated with the liver and adipose tissue. All membrane-localized enzymes are coloured dark green in the image. First, dihydroxyacetone phosphate (or glycerone phosphate) from glycolysis is used by the cytosolic enzyme glycerol-3-phosphate dehydrogenase [NAD(+)] to synthesize sn-glycerol 3-phosphate. Second, the mitochondrial outer membrane enzyme glycerol-3-phosphate acyltransferase esterifies an acyl-group to the sn-1 position of sn-glycerol 3-phosphate to form 1-acyl-sn-glycerol 3-phosphate (lysophosphatidic acid or LPA). The next three steps are localized to the endoplasmic reticulum membrane. The enzyme 1-acyl-sn-glycerol-3-phosphate acyltransferase converts LPA into phosphatidic acid (1,2-diacyl-sn-glycerol 3-phosphate) by esterifying an acyl-group to the sn-2 position of the glycerol backbone. Next, magnesium-dependent phosphatidate phosphatase catalyzes the conversion of phosphatidic acid into diacylglycerol. Last, the enzyme diacylglycerol O-acyltransferase synthesizes triacylglycerol from diacylglycerol and a fatty acyl-CoA.

Reactions
1. NADH + Dihydroxyacetone phosphate + Hydrogen Ion => NAD + Glycerol 3-phosphate; catalyst: Glycerol-3-phosphate dehydrogenase [NAD(+)], cytoplasmic (Gpd1)
2. Eicosapentaenoyl-CoA + Glycerol 3-phosphate => Coenzyme A + LPA(20:5(5Z,8Z,11Z,14Z,17Z)/0:0); catalyst: Glycerol-3-phosphate acyltransferase 1, mitochondrial (Gpam)
3. Transport: LPA(20:5(5Z,8Z,11Z,14Z,17Z)/0:0) [Mitochondrial Outer Membrane] => LPA(20:5(5Z,8Z,11Z,14Z,17Z)/0:0) [Endoplasmic Reticulum Membrane]
4. Adrenoyl-CoA + LPA(20:5(5Z,8Z,11Z,14Z,17Z)/0:0) => Coenzyme A + PA(20:5(5Z,8Z,11Z,14Z,17Z)/22:4(7Z,10Z,13Z,16Z)); catalyst: 1-acyl-sn-glycerol-3-phosphate acyltransferase beta (Agpat2)
5. Water + PA(20:5(5Z,8Z,11Z,14Z,17Z)/22:4(7Z,10Z,13Z,16Z)) => DG(20:5(5Z,8Z,11Z,14Z,17Z)/22:4(7Z,10Z,13Z,16Z)/0:0) + Phosphate; catalyst: Phosphatidate phosphatase LPIN1 (Lpin1)
6. Tetracosanoyl-CoA + DG(20:5(5Z,8Z,11Z,14Z,17Z)/22:4(7Z,10Z,13Z,16Z)/0:0) => Coenzyme A + TG(20:5(5Z,8Z,11Z,14Z,17Z)/22:4(7Z,10Z,13Z,16Z)/24:0); catalyst: Diacylglycerol O-acyltransferase 1 (Dgat1)

Linked pathways
Glycolysis via Dihydroxyacetone phosphate

Proteins
Diacylglycerol O-acyltransferase 1 (Dgat1, Q9Z2A7); Glycerol-3-phosphate acyltransferase 1, mitochondrial (Gpam, Q61586); Phosphatidate phosphatase LPIN1 (Lpin1, Q91ZP3); 1-acyl-sn-glycerol-3-phosphate acyltransferase beta (Agpat2, Q8K3K7); Glycerol-3-phosphate dehydrogenase [NAD(+)], cytoplasmic (Gpd1, P13707)

Metabolites
Adrenoyl-CoA; Coenzyme A; DG(20:5(5Z,8Z,11Z,14Z,17Z)/22:4(7Z,10Z,13Z,16Z)/0:0); Dihydroxyacetone phosphate; Eicosapentaenoyl-CoA; Glycerol 3-phosphate; Hydrogen Ion; LPA(20:5(5Z,8Z,11Z,14Z,17Z)/0:0); NAD; NADH; PA(20:5(5Z,8Z,11Z,14Z,17Z)/22:4(7Z,10Z,13Z,16Z)); Phosphate; TG(20:5(5Z,8Z,11Z,14Z,17Z)/22:4(7Z,10Z,13Z,16Z)/24:0); Tetracosanoyl-CoA; Water